370_genome (pavan-kumar-s/community_modelling): Reactions with no subsystem (part 1 of 3)
Organism: an organism or community that the file does not name
464 reactions and 74 genes.

reaction | equation | compartment | EC | gene rule | PMID
ATP phosphohydrolase (polar-amino-acid-importing) | H2O [cytosol] + ATP [cytosol] + L-Glutamate [extracellular space] → H+ [cytosol] + ADP [cytosol] + Phosphate [cytosol] + L-Glutamate [cytosol] | several | 3.6.3.21 | NODE_1_112664_113473 or NODE_2_138177_137452 | -
GLUt2 | L-Glutamate [extracellular space] + H+ [extracellular space] ⇌ H+ [cytosol] + L-Glutamate [cytosol] | several | - | NODE_2_668113_669609 | -
Na+/glutamate symport | L-Glutamate [extracellular space] + Na+ [extracellular space] ⇌ L-Glutamate [cytosol] + Na+ [cytosol] | several | - | NODE_2_668113_669609 | -
Bacterial Gram-positive biomass reaction | 0.00516549 TPP + 36.5026 H2O + 41.3099 ATP + 0.00516549 NAD + 0.302882 L-Glutamate + 0.302882 L-Glutamine + 0.00516549 NADP + 0.00516549 CoA + 0.0434226 UTP + 0.00516549 FAD + 0.131709 L-Methionine + 0.00516549 S-Adenosyl-L-methionine + 0.25153 L-Serine + 0.31049 L-Alanine + 0.0652348 GTP + 0.172125 L-Aspartate + 0.475007 Glycine + 0.375631 L-Lysine + 0.00516549 GSH + 0.00729432 Sulfate + 0.00516549 Riboflavin + 0.0401911 CTP + 0.0632392 L-Tryptophan + 0.204458 L-Phenylalanine + 0.128856 L-Tyrosine + 0.21682 L-Threonine + 0.0660921 L-Cysteine + 0.00516549 Tetrahydrofolate + 0.00516549 10-Formyltetrahydrofolate + 0.00516549 5-Methyltetrahydrofolate + 0.224428 L-Arginine + 0.403209 L-Leucine + 0.0142772 dATP + 0.00516549 Putrescine + 0.0950965 L-Histidine + 0.357087 L-Valine + 0.186865 L-Proline + 0.02779 dGTP + 0.00516549 Spermidine + 0.0142772 TTP + 0.313819 L-Isoleucine + 0.02779 dCTP + 0.00189231 Bactoprenyl diphosphate + 0.00516549 Pyridoxal phosphate + 0.00516549 Heme + 0.00729432 Mn2+ + 0.00729432 Zn2+ + 0.00729432 Co2+ + 0.00729432 fe3 + 0.00516549 ACP + 0.172125 L-Asparagine + 0.00729432 Ca2+ + 0.00729432 Cu2+ + 0.00729432 Fe2+ + 0.00729432 K+ + 0.00729432 Cl- + 0.00729432 Mg + 0.00189231 glycerol teichoic acid (n=45), linked, unsubstituted + 0.00189231 glycerol teichoic acid (n=45), linked, glucose substituted + 0.00189231 glycerol teichoic acid (n=45), linked, D-ala substituted + 0.00516549 Calomide + 0.00516549 Siroheme + 0.00868944 Phosphatidylglycerol dioctadecanoyl + 0.00868944 Stearoylcardiolipin (B. subtilis) + 0.00868944 Diisoheptadecanoylphosphatidylglycerol + 0.00868944 Isoheptadecanoylcardiolipin (B. subtilis) + 0.00868944 Dianteisoheptadecanoylphosphatidylglycerol + 0.00868944 Anteisoheptadecanoylcardiolipin (B. subtilis) + 0.00868944 phosphatidylethanolamine dioctadecanoyl + 0.00868944 Dianteisoheptadecanoylphosphatidylethanolamine + 0.00868944 Diisoheptadecanoylphosphatidylethanolamine + 0.00189231 tcam + 0.00189231 Peptidoglycan polymer (n subunits) + 0.00189231 Stearoyllipoteichoic acid (n=24), linked, unsubstituted + 0.00189231 Isoheptadecanoyllipoteichoic acid (n=24), linked, unsubstituted + 0.00189231 Anteisoheptadecanoyllipoteichoic acid (n=24), linked, unsubstituted + 0.00189231 Stearoyllipoteichoic acid (n=24), linked, glucose substituted + 0.00189231 Isoheptadecanoyllipoteichoic acid (n=24), linked, glucose substituted + 0.00189231 Anteisoheptadecanoyllipoteichoic acid (n=24), linked, glucose substituted + 0.00189231 Stearoyllipoteichoic acid (n=24), linked, N-acetyl-D-glucosamine + 0.00189231 Isoheptadecanoyllipoteichoic acid (n=24), linked, N-acetyl-D-glucosamine + 0.00189231 Anteisoheptadecanoyllipoteichoic acid (n=24), linked, N-acetyl-D-glucosamine + 0.00189231 Stearoyllipoteichoic acid (n=24), linked, D-alanine substituted + 0.00189231 Isoheptadecanoyllipoteichoic acid (n=24), linked, D-alanine substituted + 0.00189231 Anteisoheptadecanoyllipoteichoic acid (n=24), linked, D-alanine substituted → 41.257 H+ + 41.257 ADP + 41.2497 Phosphate + 0.285898 PPi + 0.00756924 Peptidoglycan polymer (n-1 subunits) + 0.00516549 apo-ACP + 0.00516549 Dimethylbenzimidazole + 0.00516549 Cobinamide + Biomass | cytosol | - | - | -
Nicotinate-nucleotide:dimethylbenzimidazole phospho-D-ribosyltransferase | Nicotinate ribonucleotide + Dimethylbenzimidazole ⇌ H+ + Niacin + alpha-Ribazole 5'-phosphate | cytosol | 2.4.2.21 | - | -
alpha-ribazole 5-phosphate phosphatase | H2O + alpha-Ribazole 5'-phosphate → Phosphate + alpha-Ribazole | cytosol | 3.1.3.73 | - | -
Adenosylcobalamin 5'-phosphate synthase | alpha-Ribazole + Adenosylcobinamide-GDP ⇌ H+ + GMP + Calomide | cytosol | 2.7.8.26 | - | -
Guanosine 5'-monophosphate phosphohydrolase | H2O + GMP → Phosphate + Guanosine | cytosol | 3.1.3.5 | - | -
Guanosine ion-coupled transport | H+ [extracellular space] + Guanosine [extracellular space] ⇌ H+ [cytosol] + Guanosine [cytosol] | several | - | NODE_2_484358_485683 | -
transport of guanosine [extraorganism-cytosol](secondary symport) | H+ [extracellular space] + Guanosine [periplasm] ⇌ H+ [cytosol] + Guanosine [cytosol] | several | - | NODE_2_484358_485683 | -
guanosine:phosphate alpha-D-ribosyltransferase | Phosphate + Guanosine ⇌ Ribose 1-phosphate + Guanine | cytosol | 2.4.2.1 | - | -
Deoxyguanosine:orthophosphate ribosyltransferase | Phosphate + Deoxyguanosine ⇌ Guanine + deoxyribose-1-phosphate | cytosol | 2.4.2.1 | - | -
diphosphate 5-phospho-alpha-D-ribosyltransferase | PRPP + Guanine → H+ + PPi + GMP | cytosol | 2.4.2.8 | - | -
Deoxyadenosine:orthophosphate ribosyltransferase | Phosphate + Deoxyadenosine ⇌ Adenine + deoxyribose-1-phosphate | cytosol | 2.4.2.1 | - | -
Methylthioadenosine methylthioribohydrolase | H2O + 5-Methylthioadenosine ⇌ Adenine + 5-Methylthio-D-ribose | cytosol | 3.2.2.9, 3.2.2.16 | - | -
S-Adenosyl-L-homocysteine homocysteinylribohydrolase | H2O + S-Adenosyl-homocysteine ⇌ Adenine + S-Ribosylhomocysteine | cytosol | 3.2.2.9 | - | -
Adenosine:phosphate alpha-D-ribosyltransferase | Phosphate + Adenosine ⇌ Adenine + Ribose 1-phosphate | cytosol | 2.4.2.1 | - | -
inosine:phosphate alpha-D-ribosyltransferase | Phosphate + Inosine ⇌ Ribose 1-phosphate + HYXN | cytosol | 2.4.2.1 | - | -
IMP:diphosphate phospho-D-ribosyltransferase | PRPP + HYXN → H+ + PPi + IMP | cytosol | 2.4.2.8 | - | -
Inosine 5'-monophosphate phosphohydrolase | H2O + IMP → Phosphate + Inosine | cytosol | 3.1.3.5 | - | -
INSt2r | H+ [extracellular space] + Inosine [extracellular space] ⇌ H+ [cytosol] + Inosine [cytosol] | several | - | - | -
Deoxyinosine:orthophosphate ribosyltransferase | Phosphate + Deoxyinosine ⇌ HYXN + deoxyribose-1-phosphate | cytosol | 2.4.2.1 | - | -
deoxyuridine:orthophosphate 2-deoxy-D-ribosyltransferase | Phosphate + Deoxyuridine ⇌ Uracil + deoxyribose-1-phosphate | cytosol | 2.4.2.1 | - | -
Uracil permease | H+ [extracellular space] + Uracil [extracellular space] ⇌ H+ [cytosol] + Uracil [cytosol] | several | 2.A.40.-.- | NODE_1_482514_483650 | -
transport of uracil [extraorganism-cytosol](secondary symport) | H+ [extracellular space] + Uracil [periplasm] ⇌ H+ [cytosol] + Uracil [cytosol] | several | - | NODE_1_482514_483650 | -
5-Methylthio-D-ribose transport in/out via proton symport | H+ [extracellular space] + 5-Methylthio-D-ribose [extracellular space] ⇌ H+ [cytosol] + 5-Methylthio-D-ribose [cytosol] | several | - | - | -
ATP:cobinamide Cobeta-adenosyltransferase | ATP + Cobinamide ⇌ Triphosphate + Adenosyl cobinamide | cytosol | 2.5.1.17 | - | -
Adenosyl cobinamide kinase | ATP + Adenosyl cobinamide → H+ + ADP + Adenosyl cobinamide phosphate | cytosol | 2.7.1.156 | - | -
Adenosyl cobinamide phosphate guanyltransferase | GTP + Adenosyl cobinamide phosphate ⇌ PPi + Adenosylcobinamide-GDP | cytosol | 2.7.7.62 | - | -
CoA:apo-[acyl-carrier-protein] pantetheinephosphotransferase | CoA + apo-ACP ⇌ H+ + Adenosine 3-5-bisphosphate + ACP | cytosol | 2.7.8.7 | - | -
Adenosine 3',5'-bisphosphate 3'-phosphohydrolase | H2O + Adenosine 3-5-bisphosphate → Phosphate + AMP | cytosol | 3.1.3.7 | - | -
Peptidoglycan subunit synthesis | Undecaprenyl-diphospho-N-acetylmuramoyl--N-acetylglucosamine-L-ala-D-glu-meso-2-6-diaminopimeloyl-D-ala-D-ala + Peptidoglycan polymer (n-1 subunits) ⇌ Bactoprenyl diphosphate + Peptidoglycan polymer (n subunits) | cytosol | - | - | -
L-Glutamate:L-cysteine gamma-ligase (ADP-forming) | ATP + L-Glutamate + L-Cysteine → H+ + ADP + Phosphate + gamma-Glutamylcysteine | cytosol | 6.3.2.2 | - | -
gamma-L-Glutamyl-L-cysteine:glycine ligase (ADP-forming) | ATP + Glycine + gamma-Glutamylcysteine → H+ + ADP + Phosphate + GSH | cytosol | 6.3.2.3 | - | -
R08677 | H+ + GSH + S ⇌ S-Sulfanylglutathione | cytosol | 1.13.11.18 | - | -
D-Glucose-ABC transport | H2O [cytosol] + ATP [cytosol] + D-Glucose [extracellular space] → H+ [cytosol] + D-Glucose [cytosol] + ADP [cytosol] + Phosphate [cytosol] | several | 7.5.2.- | NODE_2_322599_321049 or NODE_2_121357_119819 or NODE_3_499149_500273 | -
ATP phosphohydrolase (polar-amino-acid-importing) | H2O [cytosol] + ATP [cytosol] + L-Aspartate [extracellular space] → H+ [cytosol] + ADP [cytosol] + Phosphate [cytosol] + L-Aspartate [cytosol] | several | 3.6.3.21 | NODE_1_112730_113473 or NODE_2_138174_137452 | -
Aspartate-H+ symport | L-Aspartate [extracellular space] + H+ [extracellular space] ⇌ H+ [cytosol] + L-Aspartate [cytosol] | several | - | - | -
sulfate-transporting ATPase | H2O [cytosol] + ATP [cytosol] + Sulfate [extracellular space] → H+ [cytosol] + ADP [cytosol] + Phosphate [cytosol] + Sulfate [cytosol] | several | 3.6.3.25 | NODE_3_117005_115863 | -
sulfate transport in via proton symport | Sulfate [extracellular space] + 2 H+ [extracellular space] ⇌ 2 H+ [cytosol] + Sulfate [cytosol] | several | 2.A.53.-.- | NODE_1_469375_470721 or NODE_1_565168_563852 | -
sulfate transport via sodium symport | Sulfate [extracellular space] + 2 Na+ [extracellular space] ⇌ Sulfate [cytosol] + 2 Na+ [cytosol] | several | - | NODE_1_469375_470721 or NODE_1_565168_563852 | -
ATP phosphohydrolase (polar-amino-acid-importing) | H2O [cytosol] + ATP [cytosol] + L-Glutamine [extracellular space] → H+ [cytosol] + ADP [cytosol] + Phosphate [cytosol] + L-Glutamine [cytosol] | several | 3.6.3.21, 7.4.2.1 | NODE_1_112730_113473 or NODE_2_138177_137452 | -
L-glutamine reversible transport via proton symport | L-Glutamine [extracellular space] + H+ [extracellular space] ⇌ H+ [cytosol] + L-Glutamine [cytosol] | several | - | - | -
ornithine transport via ABC system | H2O [cytosol] + ATP [cytosol] + Ornithine [extracellular space] → H+ [cytosol] + ADP [cytosol] + Phosphate [cytosol] + Ornithine [cytosol] | several | 3.6.3.21 | NODE_1_112730_113473 | -
L-ornithine carboxy-lyase (putrescine-forming) | H+ + Ornithine → CO2 + Putrescine | cytosol | 4.1.1.17 | - | -
putrescine transport in via proton antiport, irreversible | Putrescine [cytosol] + H+ [extracellular space] → H+ [cytosol] + Putrescine [extracellular space] | several | - | NODE_1_632366_631002 | -
putrescine transport via ABC system | H2O [cytosol] + ATP [cytosol] + Putrescine [extracellular space] → H+ [cytosol] + ADP [cytosol] + Phosphate [cytosol] + Putrescine [cytosol] | several | 3.6.3.31 | NODE_3_499149_500273 | -
Spermidine synthase | S-Adenosyl-L-methionine + Putrescine → CO2 + 5-Methylthioadenosine + Spermidine | cytosol | - | - | -
spermidine transport in via proton antiport | Spermidine [cytosol] + H+ [extracellular space] → H+ [cytosol] + Spermidine [extracellular space] | several | - | - | -
spermidine transport via ABC system | H2O [cytosol] + ATP [cytosol] + Spermidine [extracellular space] → H+ [cytosol] + ADP [cytosol] + Phosphate [cytosol] + Spermidine [cytosol] | several | 3.6.3.31 | NODE_3_499149_500273 | -
Transport of putrescine, extracellular | Putrescine [extracellular space] + H+ [extracellular space] → H+ [cytosol] + Putrescine [cytosol] | several | - | NODE_1_632366_631002 | -
Arginine permease | Ornithine [extracellular space] + H+ [extracellular space] ⇌ H+ [cytosol] + Ornithine [cytosol] | several | - | - | -
choline transport via ABC system | H2O [cytosol] + ATP [cytosol] + Choline [extracellular space] → H+ [cytosol] + ADP [cytosol] + Phosphate [cytosol] + Choline [cytosol] | several | - | - | -
D-galactose transport via ABC system | H2O [cytosol] + ATP [cytosol] + Galactose [extracellular space] → H+ [cytosol] + ADP [cytosol] + Phosphate [cytosol] + Galactose [cytosol] | several | - | NODE_2_322599_321049 or NODE_3_499149_500273 | -
D-galactose transport in via proton symport | Galactose [extracellular space] + H+ [extracellular space] ⇌ H+ [cytosol] + Galactose [cytosol] | several | - | NODE_1_370981_372381 or NODE_2_399962_401512 | -
nonpolar-amino-acid-transporting ATPase | H2O [cytosol] + ATP [cytosol] + L-Proline [extracellular space] → H+ [cytosol] + ADP [cytosol] + Phosphate [cytosol] + L-Proline [cytosol] | several | 3.6.3.22 | NODE_1_112664_113473 or NODE_1_1170925_1169240 | -
Na+/Proline-L symporter | L-Proline [extracellular space] + Na+ [extracellular space] ⇌ L-Proline [cytosol] + Na+ [cytosol] | several | - | NODE_1_650856_649480 or NODE_2_662512_661094 or NODE_2_668194_669663 or NODE_2_149362_147869 or NODE_3_411837_410338 | -
L-proline transport in via proton symport | L-Proline [extracellular space] + H+ [extracellular space] ⇌ H+ [cytosol] + L-Proline [cytosol] | several | - | NODE_1_650856_649480 or NODE_2_662512_661094 or NODE_2_668194_669663 or NODE_2_149362_147869 or NODE_3_411837_410338 | -
transport of l-proline [extraorganism-cytosol](secondary symport) | H+ [extracellular space] + L-Proline [periplasm] ⇌ H+ [cytosol] + L-Proline [cytosol] | several | - | NODE_1_650856_649480 or NODE_2_662512_661094 or NODE_2_668194_669663 or NODE_2_149362_147869 or NODE_3_411837_410338 | -
D-xylose transport via ABC system | H2O [cytosol] + ATP [cytosol] + Xylose [extracellular space] → H+ [cytosol] + ADP [cytosol] + Phosphate [cytosol] + Xylose [cytosol] | several | - | NODE_2_322599_321049 or NODE_2_121357_119819 or NODE_3_499149_500273 | -
D-xylose transport in via proton symport | Xylose [extracellular space] + H+ [extracellular space] ⇌ H+ [cytosol] + Xylose [cytosol] | several | - | NODE_2_400220_401551 | -
nonpolar-amino-acid-transporting ATPase | H2O [cytosol] + ATP [cytosol] + L-Valine [extracellular space] → H+ [cytosol] + ADP [cytosol] + Phosphate [cytosol] + L-Valine [cytosol] | several | 3.6.3.22 | NODE_1_112664_113473 or NODE_2_300305_299544 | -
L-valine transport in via sodium symport | L-Valine [extracellular space] + Na+ [extracellular space] ⇌ L-Valine [cytosol] + Na+ [cytosol] | several | - | NODE_1_893669_894964 | -
L-valine transport in via proton symport | L-Valine [extracellular space] + H+ [extracellular space] ⇌ H+ [cytosol] + L-Valine [cytosol] | several | - | NODE_1_893669_894964 | -
L-valine reversible transport via proton symport (periplasm) | L-Valine [extracellular space] + H+ [extracellular space] ⇌ H+ [cytosol] + L-Valine [cytosol] | several | - | - | -
thiosulfate transport via ABC system | H2O [cytosol] + ATP [cytosol] + H2S2O3 [extracellular space] → H+ [cytosol] + ADP [cytosol] + Phosphate [cytosol] + H2S2O3 [cytosol] | several | 3.6.3.25, 7.3.2.d | NODE_3_117005_115863 | -
thiamine transport via ABC system | H2O [cytosol] + ATP [cytosol] + Thiamin [extracellular space] → H+ [cytosol] + ADP [cytosol] + Phosphate [cytosol] + Thiamin [cytosol] | several | 7.6.2.p | NODE_1_261479_262894 | -
ATP:thiamine diphosphotransferase | ATP + Thiamin → H+ + TPP + AMP | cytosol | 2.7.6.2 | - | -
Glycine betaine transport via ABC system | H2O [cytosol] + ATP [cytosol] + BET [extracellular space] → H+ [cytosol] + ADP [cytosol] + Phosphate [cytosol] + BET [cytosol] | several | 3.A.1.12.- | NODE_1_1170925_1169240 | -
Glycine betaine transport via proton symport, reversible | BET [extracellular space] + H+ [extracellular space] ⇌ H+ [cytosol] + BET [cytosol] | several | 2.A.1.6.- | NODE_2_149362_147869 | -
transport of betaine [extraorganism-cytosol](secondary symport) | H+ [extracellular space] + BET [periplasm] ⇌ H+ [cytosol] + BET [cytosol] | several | - | NODE_2_149362_147869 | -
Transport of cytidine, extracellular | H+ [extracellular space] + Cytidine [extracellular space] ⇌ H+ [cytosol] + Cytidine [cytosol] | several | - | NODE_2_322599_321049 | -
cytidine transport in via sodium symport | Cytidine [extracellular space] + Na+ [extracellular space] ⇌ Cytidine [cytosol] + Na+ [cytosol] | several | - | NODE_2_322599_321049 | -
Uridine permease | H+ [extracellular space] + Uridine [extracellular space] ⇌ H+ [cytosol] + Uridine [cytosol] | several | - | NODE_1_469375_470721 | -
uridine transport in via sodium symport | Uridine [extracellular space] + Na+ [extracellular space] ⇌ Uridine [cytosol] + Na+ [cytosol] | several | - | NODE_1_469375_470721 | -
transport of uridine [extraorganism-cytosol](secondary symport) | H+ [extracellular space] + Uridine [periplasm] ⇌ H+ [cytosol] + Uridine [cytosol] | several | - | NODE_1_469375_470721 | -
Transport of citrate, extracellular | 3 H+ [extracellular space] + Citrate [extracellular space] ⇌ 3 H+ [cytosol] + Citrate [cytosol] | several | 2.A.1.6.- | NODE_3_318162_316879 | -
transport of citrate [extraorganism-cytosol](secondary symport) | H+ [extracellular space] + Citrate [periplasm] ⇌ H+ [cytosol] + Citrate [cytosol] | several | - | NODE_3_318162_316879 | -
Alanine-Sodium symporter | L-Alanine [extracellular space] + Na+ [extracellular space] ⇌ L-Alanine [cytosol] + Na+ [cytosol] | several | - | NODE_1_632366_631002 or NODE_1_650856_649480 or NODE_2_662512_661094 or NODE_2_668194_669663 | -
L-alanine transport in via proton symport | H+ [extracellular space] + L-Alanine [extracellular space] ⇌ H+ [cytosol] + L-Alanine [cytosol] | several | - | NODE_1_632366_631002 or NODE_1_650856_649480 or NODE_2_662512_661094 or NODE_2_668194_669663 | -
L-alanine transport in via sodium symport (periplasm) | L-Alanine [extracellular space] + Na+ [extracellular space] ⇌ L-Alanine [cytosol] + Na+ [cytosol] | several | - | - | -
L-Alanine:NAD+ oxidoreductase (deaminating) | H2O + NAD + L-Alanine → Pyruvate + H+ + NADH + NH3 | cytosol | 1.4.1.1 | - | -
pyruvate reversible transport via proton symport | H+ [extracellular space] + Pyruvate [extracellular space] ⇌ Pyruvate [cytosol] + H+ [cytosol] | several | - | NODE_1_488774_490918 or NODE_3_318162_316879 | -
N-Acetylneuraminate pyruvate-lyase (N-acetyl-D-mannosamine-forming) | Neu5Ac ⇌ Pyruvate + N-Acetyl-D-mannosamine | cytosol | 4.1.3.3 | - | -
PHEt6 | H+ [extracellular space] + L-Phenylalanine [extracellular space] ⇌ H+ [cytosol] + L-Phenylalanine [cytosol] | several | 2.A.3.1.- | NODE_1_632366_631002 or NODE_2_662512_661094 or NODE_2_668113_669609 | -
L-phenylalanine reversible transport via proton symport (periplasm) | H+ [extracellular space] + L-Phenylalanine [extracellular space] ⇌ H+ [cytosol] + L-Phenylalanine [cytosol] | several | 2.A.3.1.- | - | -
SERt2 | H+ [extracellular space] + L-Serine [extracellular space] ⇌ H+ [cytosol] + L-Serine [cytosol] | several | 2.A.42.-.- | NODE_2_662512_661094 or NODE_2_668179_669618 | -
L-serine via sodium symport (periplasm) | Na+ [extracellular space] + L-Serine [extracellular space] ⇌ L-Serine [cytosol] + Na+ [cytosol] | several | - | NODE_2_662512_661094 or NODE_2_668179_669618 | -
Phosphatidylserine syntase (n-C18:0) | L-Serine + CDP-1,2-dioctadecanoylglycerol → 2 H+ + CMP + phosphatidylserine dioctadecanoyl | cytosol | 2.7.8.8 | - | -
Phosphatidylserine decarboxylase (n-C18:0) | 2 H+ + phosphatidylserine dioctadecanoyl → CO2 + phosphatidylethanolamine dioctadecanoyl | cytosol | 4.1.1.65 | - | -
isoheptadecanoyl-CDPdiacylglycerol-serine O-phosphatidyltransferase | L-Serine + CDP-1,2-diisoheptadecanoylglycerol → 2 H+ + CMP + Diisoheptadecanoylphosphatidylserine | cytosol | 2.7.8.8 | - | -
isoheptadecanoyl-phosphatidylserine decarboxylase | 2 H+ + Diisoheptadecanoylphosphatidylserine ⇌ CO2 + Diisoheptadecanoylphosphatidylethanolamine | cytosol | 4.1.1.65 | - | -
anteisoheptadecanoyl-CDPdiacylglycerol-serine O-phosphatidyltransferase | L-Serine + CDP-1,2-dianteisoheptadecanoylglycerol → 2 H+ + CMP + Dianteisoheptadecanoylphosphatidylserine | cytosol | 2.7.8.8 | - | -
anteisoheptadecanoyl-phosphatidylserine decarboxylase | 2 H+ + Dianteisoheptadecanoylphosphatidylserine ⇌ CO2 + Dianteisoheptadecanoylphosphatidylethanolamine | cytosol | 4.1.1.65 | - | -
threonine aldolase | L-Serine + Tetrahydrofolate ⇌ H2O + Glycine + 5-10-Methylenetetrahydrofolate | cytosol | 2.1.2.1 | - | -
glycine transport in/out via proton symport | Glycine [extracellular space] + H+ [extracellular space] ⇌ H+ [cytosol] + Glycine [cytosol] | several | 2.A.3.1.- | NODE_2_662512_661094 or NODE_2_668179_669618 or NODE_2_149362_147869 | -
glycine transport in via sodium symport (periplasm) | Glycine [extracellular space] + Na+ [extracellular space] ⇌ Glycine [cytosol] + Na+ [cytosol] | several | - | NODE_2_662512_661094 or NODE_2_668179_669618 or NODE_2_149362_147869 | -
Succinyl-CoA:glycine C-succinyl-transferase(decarboxylating) | H+ + Glycine + Succinyl-CoA → CO2 + CoA + 5-Aminolevulinate | cytosol | 2.3.1.37 | - | -
5-aminolevulinate hydro-lyase (adding 5-aminolevulinate and cyclizing; porphobilinogen-forming) | 2 5-Aminolevulinate → H+ + 2 H2O + Porphobilinogen | cytosol | 4.2.1.24 | - | -
porphobilinogen:(4-[2-carboxyethyl]-3-[carboxymethyl]pyrrol-2-yl)methyltransferase (hydrolysing) | H2O + 4 Porphobilinogen → 4 NH3 + Hydroxymethylbilane | cytosol | 2.5.1.61, 4.3.1.8 | - | -
Hydroxymethylbilane hydro-lyase(cyclizing) | Hydroxymethylbilane ⇌ H2O + UroporphyrinogenIII | cytosol | 4.2.1.75 | - | -
S-Adenosyl-L-methionine:uroporphyrin-III C-methyltransferase | 2 S-Adenosyl-L-methionine + UroporphyrinogenIII ⇌ H+ + 2 S-Adenosyl-homocysteine + Precorrin 2 | cytosol | 2.1.1.107 | - | -
S-Adenosyl-L-methionine:uroporphyrin-III C-methyltransferase | NAD + Precorrin 2 → 2 H+ + NADH + Sirohydrochlorin | cytosol | 1.3.1.76 | - | -
S-Adenosyl-L-methionine:uroporphyrin-III C-methyltransferase | Fe2+ + Sirohydrochlorin → 2 H+ + Siroheme | cytosol | 4.99.1.4 | - | -
Uroporphyrinogen-III carboxy-lyase | 4 H+ + UroporphyrinogenIII → 4 CO2 + CoproporphyrinogenIII | cytosol | 4.1.1.37 | - | -
coproporphyrinogen-III:S-adenosyl-L-methionine oxidoreductase(decarboxylating) | 2 S-Adenosyl-L-methionine + CoproporphyrinogenIII → 2 CO2 + 2 L-Methionine + 2 5'-Deoxyadenosine + ProtoporphyrinogenIX | cytosol | 1.3.98.3, 1.3.99.22 | - | -
L-methionine transport out via proton antiport | L-Methionine [cytosol] + H+ [extracellular space] → H+ [cytosol] + L-Methionine [extracellular space] | several | - | NODE_1_632366_631002 or NODE_2_668113_669609 | -
nonpolar-amino-acid-transporting ATPase | H2O [cytosol] + ATP [cytosol] + L-Methionine [extracellular space] → H+ [cytosol] + ADP [cytosol] + Phosphate [cytosol] + L-Methionine [cytosol] | several | 3.6.3.22 | NODE_1_408695_409708 or NODE_2_300305_299544 | -
L-methionine reversible transport via proton symport | H+ [extracellular space] + L-Methionine [extracellular space] ⇌ H+ [cytosol] + L-Methionine [cytosol] | several | - | NODE_1_632366_631002 or NODE_2_668113_669609 | -
methionine mitochondrial transport via proton symport | H+ [extracellular space] + L-Methionine [extracellular space] ⇌ H+ [cytosol] + L-Methionine [cytosol] | several | - | - | -
protoporphyrinogen oxidase (anaerobic) | 3 Fumarate + ProtoporphyrinogenIX → 3 Succinate + Protoporphyrin | cytosol | 1.3.3.4 | - | -
protoheme ferro-lyase (protoporphyrin-forming) | Fe2+ + Protoporphyrin ⇌ 2 H+ + Heme | cytosol | 4.99.1.1 | - | -
heme-transporting ATPase | H2O [cytosol] + ATP [cytosol] + Heme [cytosol] → H+ [cytosol] + ADP [cytosol] + Phosphate [cytosol] + Heme [extracellular space] | several | 3.6.3.41 | NODE_2_621117_619378 | -
Heme transport via ABC system | H2O [cytosol] + ATP [cytosol] + Heme [extracellular space] → H+ [cytosol] + ADP [cytosol] + Phosphate [cytosol] + Heme [cytosol] | several | - | NODE_2_621117_619378 | -
deoxyadenosine transport | 5'-Deoxyadenosine [cytosol] ⇌ 5'-Deoxyadenosine [extracellular space] | several | - | - | -
methylene tetrahydrofolate reductase (bifurcating) | 2 NAD + 5-Methyltetrahydrofolate + 2 Reducedferredoxin ⇌ 2 NADH + 5-10-Methylenetetrahydrofolate + 2 Oxidizedferredoxin | cytosol | - | - | -
serine racemase | L-Serine ⇌ D-Serine | cytosol | 5.1.1.18 | - | -
D-serine transport via proton symport | H+ [extracellular space] + D-Serine [extracellular space] ⇌ H+ [cytosol] + D-Serine [cytosol] | several | 2.A.3.1.- | NODE_1_632366_631002 or NODE_2_662512_661094 or NODE_2_668179_669618 | -
L-Serine hydro-lyase (adding homocysteine) | Homocysteine + L-Serine ⇌ H2O + Cystathionine | cytosol | 4.2.1.22, 4.2.1.21 | - | -
L-Serine hydro-lyase (adding homocysteine) | L-Serine + Selenohomocysteine ⇌ H2O + Selenocystathionine | cytosol | 4.2.1.22, 4.2.1.21 | - | -
L-serine reversible transport via proton symport (periplasm) | H+ [extracellular space] + L-Serine [extracellular space] ⇌ H+ [cytosol] + L-Serine [cytosol] | several | 2.A.42.-.- | - | -
Ammonia transport via diffusion | NH3 [extracellular space] ⇌ NH3 [cytosol] | several | - | NODE_3_200717_199452 | -
glycolate transport via proton symport, reversible | H+ [extracellular space] + Glycolate [extracellular space] ⇌ H+ [cytosol] + Glycolate [cytosol] | several | - | NODE_3_318162_316879 | -
glycolate transport via sodium symport (periplasm) | Na+ [extracellular space] + Glycolate [extracellular space] ⇌ Na+ [cytosol] + Glycolate [cytosol] | several | - | NODE_3_318162_316879 | -
transport of glycolate [extraorganism-cytosol](secondary symport) | H+ [extracellular space] + Glycolate [periplasm] ⇌ H+ [cytosol] + Glycolate [cytosol] | several | - | NODE_3_318162_316879 | -
Glycolate:NADP+ oxidoreductase | NADP + Glycolate ⇌ H+ + Glyoxalate + NADPH | cytosol | 1.1.1.26 | - | -
acetate reversible transport via proton symport | H+ [extracellular space] + Acetate [extracellular space] ⇌ H+ [cytosol] + Acetate [cytosol] | several | 2.A.1.13.- | NODE_3_318162_316879 | -
Na+/Acetate symport (periplasm) | Na+ [extracellular space] + Acetate [extracellular space] ⇌ Acetate [cytosol] + Na+ [cytosol] | several | - | NODE_3_318162_316879 | -
N-Acetyl-D-galactosamine 6-phosphate amidohydrolase | H2O + N-Acetyl-D-galactosamine 6-phosphate ⇌ Acetate + D-Galactosamine 6-phosphate | cytosol | 3.5.1.25, 3.5.1.80 | - | -
acetate transport in via protonsodium symport | Na+ [extracellular space] + Acetate [extracellular space] ⇌ Acetate [cytosol] + Na+ [cytosol] | several | - | - | -
rxn11877 | H2O + D-Galactosamine 6-phosphate → H+ + NH3 + D-Tagatose 6-phosphate | cytosol | 5.3.1.- | - | -
Galactitol-1-phosphate:NAD oxidoreductase | NAD + Galactitol 1-phosphate ⇌ H+ + NADH + D-Tagatose 6-phosphate | cytosol | 1.1.1.251 | - | -
Transport of a-ketoglutarate, extracellular | 2 H+ [extracellular space] + 2-Oxoglutarate [extracellular space] ⇌ 2 H+ [cytosol] + 2-Oxoglutarate [cytosol] | several | 2.A.1.6.- | NODE_2_149422_148073 | -
D-alanine transport via proton symport | H+ [extracellular space] + D-Alanine [extracellular space] ⇌ H+ [cytosol] + D-Alanine [cytosol] | several | 2.A.3.1.- | NODE_1_632366_631002 or NODE_2_662512_661094 or NODE_2_668179_669618 | -
D-Alanine-Sodium symporter | Na+ [extracellular space] + D-Alanine [extracellular space] ⇌ D-Alanine [cytosol] + Na+ [cytosol] | several | - | NODE_1_632366_631002 or NODE_2_662512_661094 or NODE_2_668179_669618 | -
D-alanine-poly(phosphoribitol) ligase | 45 ATP + 45 D-Alanine + Prenol-45n teichoic acid → 90 H+ + 45 AMP + 45 PPi + Prenol-45n teichoic acid-alanine substituted | cytosol | 6.1.1.13 | - | -
stearoyl-lipoteichoic acid synthesis (n=24), unlinked, D-alanine substituted | 24 ATP + 24 D-Alanine + Stearoyllipoteichoic acid (n=24), linked, unsubstituted → 48 H+ + 24 AMP + 24 PPi + Stearoyllipoteichoic acid (n=24), linked, D-alanine substituted | cytosol | - | - | -
isoheptadecanoyl-lipoteichoic acid synthesis (n=24), unlinked, D-alanine substituted | 24 ATP + 24 D-Alanine + Isoheptadecanoyllipoteichoic acid (n=24), linked, unsubstituted → 48 H+ + 24 AMP + 24 PPi + Isoheptadecanoyllipoteichoic acid (n=24), linked, D-alanine substituted | cytosol | - | - | -
anteisoheptadecanoyl-lipoteichoic acid synthesis (n=24), unlinked, D-alanine substituted | 24 ATP + 24 D-Alanine + Anteisoheptadecanoyllipoteichoic acid (n=24), linked, unsubstituted → 48 H+ + 24 AMP + 24 PPi + Anteisoheptadecanoyllipoteichoic acid (n=24), linked, D-alanine substituted | cytosol | - | - | -
D-Amino acid dehydrogenase | H+ + H2O + FAD + D-Alanine → Pyruvate + NH3 + FADH2 | cytosol | 1.4.99.6 | - | -
arsenite transporter via uniport | Arsenite [cytosol] ⇌ Arsenite [extracellular space] | several | - | NODE_2_399962_401512 | -
D-fructose transport via PEP:Pyr PTS | Phosphoenolpyruvate [cytosol] + D-Fructose [extracellular space] → Pyruvate [cytosol] + D-fructose-1-phosphate [cytosol] | several | - | NODE_2_398923_397121 or NODE_3_176440_174776 | -
Proline-specific permease | H+ [extracellular space] + GABA [extracellular space] ⇌ H+ [cytosol] + GABA [cytosol] | several | - | NODE_1_650856_649480 or NODE_2_668179_669618 | -